BO (cumbof/muODE): L-threonine degradation III (to methylglyoxal)
Organism: an organism or community that the file does not name
5 reactions and 2 genes.

- NAD + L-Threonine => H+ + NADH + L-2-Amino-acetoacetate in the cytosol. L-Threonine:NAD+ oxidoreductase (EC 1.1.1.103), encoded by CP012938_1_3824.
- H2O + O2 + Tyramine => H2O2 + NH3 + 4-Hydroxyphenylacetaldehyde in the cytosol. Tyramine:oxygen oxidoreductase(deaminating)(flavin-containing) (EC 1.4.3.4), encoded by CP012938_1_1192.
- H2O + O2 + Aminoacetone => H2O2 + NH3 + 2-Oxopropanal in the cytosol. Aminoacetone:oxygen oxidoreductase(deaminating)(flavin-containing) (EC 1.4.3.4), encoded by CP012938_1_1192.
- H2O + O2 + Phenethylamine => H2O2 + NH3 + alpha-Tolualdehyde in the cytosol. Phenethylamine:oxygen oxidoreductase (deaminating) (EC 1.4.3.4), encoded by CP012938_1_1192.
- H2O + O2 + Dopamine => H2O2 + NH3 + Protocatechuatealdehyde in the cytosol. 4-(2-Aminoethyl)-1,2-benzenediol:oxygen oxidoreductase(deaminating)(flavin-containing) (EC 1.4.3.4), encoded by CP012938_1_1192.

Genes: CP012938_1_3824, CP012938_1_1192